Amino sugar and nucleotide sugar metabolism in Streptococcus gordonii
Subsystem of 1302.83 (emmamglass/PATHGENN), a genome-scale metabolic model of Streptococcus gordonii. It holds 13 reactions and 18 genes.
The model file names no subsystems; reactions are grouped by the subsystem or pathway that their identifiers have in BiGG, VMH, KEGG or MetaCyc, so a group may be only a fragment of its pathway.
The model names genes by KEGG entries, such as rmr:Rmar_0925. These are probably homologs, not this organism's own genes.

1. chitobiose N-acetylglucosaminohydrolase (rxn15005_c), EC 3.2.1.52
   Chitobiose + H2O ⇌ 2 N-Acetyl-beta-D-glucosamine  (cytosol)
   Genes: rmr:Rmar_0925 or fbe:FF125_09250 or sgo:SGO_1766 or sgw:D7D53_08765 or aaxa:NCTC10138_00181 or sgo:SGO_0405

2. UDP-N-acetylmuramate:NADP+ oxidoreductase (rxn02285_c), EC 1.1.1.158, 1.3.1.98
   NADP + UDP-MurNAc ⇌ NADPH + H+ + UDP-N-acetylglucosamine enolpyruvate  (cytosol)
   Genes: sgo:SGO_0804

3. UDP-N-acetylmuramate:NADP+ oxidoreductase (rxn02284_c), EC 1.1.1.158, 1.3.1.98
   UDP-MurNAc + NAD ⇌ NADH + H+ + UDP-N-acetylglucosamine enolpyruvate  (cytosol)
   Genes: sgo:SGO_0804

4. N-Acetylneuraminate pyruvate-lyase (N-acetyl-D-mannosamine-forming) (rxn15267_c), EC 4.1.3.3
   5-acetamido-3,5-dideoxy-D-glycero-beta-D-galacto-non-2-ulopyranosonate ⇌ N-Acetyl-D-mannosamine + Pyruvate  (cytosol)
   Genes: sgo:SGO_0124

5. Phosphoenolpyruvate:Udp-N-Acetyl-D-Glucosamine 1-Carboxyvinyl-Transferase (rxn00461_c), EC 2.5.1.7
   UDP-N-acetylglucosamine + Phosphoenolpyruvate → UDP-N-acetylglucosamine enolpyruvate + Phosphate  (cytosol)
   Genes: sgo:SGO_0763 or sox:TM7x_02965 or sgo:SGO_1400

6. N-Acetyl-D-glucosamine-6-phosphate amidohydrolase (rxn01484_c), EC 3.5.1.25
   N-Acetyl-D-glucosamine 6-phosphate + H2O ⇌ Acetate + D-Glucosamine phosphate  (cytosol)
   Genes: sgo:SGO_0549

7. Glucosamine-Phosphate N-Acetyltransferase (rxn33205_c), EC 2.3.1.4
   Acetyl-CoA + D-Glucosamine phosphate → CoA + H+ + N-Acetyl-D-glucosamine 6-phosphate  (cytosol)
   Genes: ndv:NDEV_0533

8. N-Acetyl-D-glucosamine 6-phosphate 2-epimerase (rxn01506_c), EC 5.1.3.9
   N-Acetyl-D-glucosamine 6-phosphate ⇌ N-Acetylmannosamine 6-phosphate  (cytosol)
   Genes: len:LEP3755_23670 or sgo:SGO_0118

9. D-Glucosamine-6-Phosphate Aminohydrolase (Ketol Isomerizing) (rxn15061_c), EC 3.5.99.6
   H2O + D-Glucosamine phosphate ⇌ NH3 + 6-O-phosphonato-beta-D-fructofuranose  (cytosol)
   Genes: sgo:SGO_1586

10. Phosphoglucosamine Mutase (rxn32450_c), EC 5.4.2.10
   D-Glucosamine phosphate ⇌ D-Glucosamine1-phosphate  (cytosol)
   Genes: sgo:SGO_0889

11. Glucosamine-1-Phosphate N-Acetyltransferase (rxn30020_c), EC 2.3.1.157
   D-Glucosamine1-phosphate + Acetyl-CoA → CoA + H+ + N-Acetyl-D-glucosamine1-phosphate  (cytosol)
   Genes: sgo:SGO_1469

12. Udp-N-Acetylglucosamine Diphosphorylase (rxn30068_c), EC 2.7.7.23
   N-Acetyl-D-glucosamine1-phosphate + UTP ⇌ PPi + UDP-N-acetylglucosamine  (cytosol)
   Genes: sgo:SGO_1469

13. UDP-N-acetyl-D-glucosamine 2-epimerase (rxn00297_c), EC 5.1.3.14
   UDP-N-acetylglucosamine ⇌ UDP-N-acetyl-D-mannosamine  (cytosol)

Genes: sgo:SGO_0763, sox:TM7x_02965, sgo:SGO_1400, sgo:SGO_0549, sgo:SGO_1469, rmr:Rmar_0925, fbe:FF125_09250, sgo:SGO_1766, sgw:D7D53_08765, aaxa:NCTC10138_00181, sgo:SGO_0405, len:LEP3755_23670, sgo:SGO_0118, ndv:NDEV_0533, sgo:SGO_0804, sgo:SGO_1586, sgo:SGO_0889, sgo:SGO_0124